One subsystem of Path2Models BMID000000142131, a genome-scale metabolic model of Spirochaeta thermophila (strain ATCC 700085 / DSM 6578 / Z-1203): 19 reactions and 27 genes.
The model assigns no subsystems; reactions are grouped by the KEGG pathway of their KEGG reaction, so a group may be only a fragment of its pathway. Arrows are two-way because the pipeline did not curate directions.

- H2O + fumarate(2-) ⇌ (S)-malate in the intracellular. (S)-malate hydro-lyase (fumarate-forming) (EC 4.2.1.2), encoded by Spith_2105.
- H2O + cis-aconitate(3-) ⇌ isocitrate(3-) in the intracellular. isocitrate hydro-lyase (cis-aconitate-forming) (EC 4.2.1.3), encoded by Spith_2116.
- CO(2) + 2-oxoglutarate + NADPH ⇌ NADP(+) + isocitrate(3-) in the intracellular. Isocitrate:NADP+ oxidoreductase (decarboxylating) (EC 1.1.1.42), encoded by Spith_1886.
- (6R)-5,10-methylenetetrahydrofolate + NADP(+) ⇌ (6R)-5,10-methenyltetrahydrofolate + NADPH in the intracellular. 5,10-methylenetetrahydrofolate:NADP+ oxidoreductase (EC 1.5.1.5), encoded by Spith_1017.
- H2O + (6R)-5,10-methenyltetrahydrofolate ⇌ H(+) + 10-formyltetrahydrofolate(2-) in the intracellular. 5,10-Methenyltetrahydrofolate 5-hydrolase (decyclizing) (EC 3.5.4.9, 6.3.4.3), encoded by Spith_1017.
- ATP + formate + (6S)-5,6,7,8-tetrahydrofolate ⇌ 10-formyltetrahydrofolate(2-) + ADP + phosphate in the intracellular. Formate:tetrahydrofolate ligase (ADP-forming) (EC 3.5.4.9, 6.3.4.3), encoded by Spith_1020 or Spith_1293.
- H2O + cis-aconitate(3-) ⇌ citrate in the intracellular. citrate hydro-lyase (cis-aconitate-forming) (EC 4.2.1.3, 4.2.1.4), encoded by Spith_2116.
- CoA + citrate + ATP ⇌ acetyl-CoA(4-) + oxaloacetate + ADP + phosphate in the intracellular. acetyl-CoA:oxaloacetate C-acetyltransferase [(pro-S)-carboxymethyl-forming, ADP-phosphorylating] (EC 2.3.3.8, 4.1.3.6), encoded by Spith_1196.
- CoA + acetyl phosphate(2-) ⇌ acetyl-CoA(4-) + phosphate in the intracellular. acetyl-CoA:phosphate acetyltransferase (EC 2.3.1.8), encoded by Spith_1303.
- H(+) + malonyl-CoA(5-) + ADP + phosphate ⇌ acetyl-CoA(4-) + ATP + bicarbonate in the intracellular. Acetyl-CoA:carbon-dioxide ligase (ADP-forming) (EC 6.4.1.2), encoded by Spith_1313 or Spith_1314 or Spith_1315 or Spith_1316.
- pyruvate + ATP + bicarbonate ⇌ H(+) + oxaloacetate + ADP + phosphate in the intracellular. Pyruvate:carbon-dioxide ligase (ADP-forming) (EC 6.4.1.1), encoded by Spith_2200 or Spith_2199 or Spith_2201.
- H(+) + oxaloacetate + phosphate ⇌ CO(2) + H2O + phosphoenolpyruvate in the intracellular. phosphate:oxaloacetate carboxy-lyase (adding phosphate;phosphoenolpyruvate-forming) (EC 4.1.1.31), encoded by Spith_2203.
- CO(2) + reduced ferredoxin ⇌ oxidized ferredoxin + H2O + carbon monoxide(1+) in the intracellular. carbon-monoxide,water:ferredoxin oxidoreductase (EC 1.2.7.4), encoded by Spith_1359.
- H(+) + CO(2) + reduced ferredoxin + acetyl-CoA(4-) ⇌ CoA + oxidized ferredoxin + pyruvate in the intracellular. pyruvate:ferredoxin 2-oxidoreductase (CoA-acetylating) (EC 1.2.7.-, 1.2.7.1), encoded by Spith_0736 or Spith_1347 or Spith_2008 or Spith_2009 or Spith_2010 or Spith_1722.
- 2 H(+) + CO(2) + 2 reduced ferredoxin + succinyl-CoA(5-) ⇌ CoA + 2 oxidized ferredoxin + 2-oxoglutarate in the intracellular. 2-oxoglutarate:ferredoxin oxidoreductase (decarboxylating) (EC 1.2.7.3), encoded by Spith_0736.
- pyruvate + ATP + phosphate ⇌ H(+) + diphosphate(3-) + AMP + phosphoenolpyruvate in the intracellular. ATP:pyruvate,phosphate phosphotransferase (EC 2.7.9.1), encoded by Spith_0414.
- H2O + pyruvate + ATP ⇌ 2 H(+) + AMP + phosphoenolpyruvate + phosphate in the intracellular. ATP:pyruvate,water phosphotransferase (EC 2.7.9.2), encoded by Spith_0102.
- acetyl phosphate(2-) + ADP ⇌ acetate + ATP in the intracellular. ATP:acetate phosphotransferase (EC 2.7.2.1, 2.7.2.15), encoded by Spith_1871.
- H(+) + NADH(2-) + (6R)-5,10-methylenetetrahydrofolate ⇌ 5-methyltetrahydrofolate(2-) + NAD(+) in the intracellular. 5-methyltetrahydrofolate:NAD+ oxidoreductase (EC 1.5.1.20), encoded by Spith_2204.

Genes: Spith_2105, Spith_2116, Spith_2200, Spith_2199, Spith_2201, Spith_1303, Spith_1871, Spith_1886, Spith_0414, Spith_1313, Spith_1314, Spith_1315, Spith_1316, Spith_2204, Spith_1017, Spith_1359, Spith_1020, Spith_1293, Spith_0736, Spith_1347, Spith_2008, Spith_2009, Spith_2010, Spith_1722, Spith_1196, Spith_2203, Spith_0102

Subsystem: Carbon fixation pathways in prokaryotes